AGORA2 Streptococcus agalactiae FSL S3 014: Urea cycle
Organism: Streptococcus agalactiae FSL S3 014
5 reactions and 6 genes.

- L-Glutamate 5-semialdehyde => 1-Pyrroline-5-carboxylate + H2O + H+ in the cytosol. L-Glutamate 5-Semialdehyde Dehydratase (Spontaneous), no gene assigned.
- L-arginine + Glycine <=> guanidinoacetic acid + Ornithine in the cytosol. Glycine Amidinotransferase, Cytosolic (EC 2.1.4.1), encoded by SAG0039_RS115550 or fsa [WP_000873297.1] or SAG0039_RS114705 or SAG0039_RS115915.
- Carbamoyl phosphate + Ornithine <=> L-citrulline + H+ + phosphate in the cytosol. ornithine carbamoyltransferase (EC 2.1.3.3), encoded by 1154797.3.2079_21.peg or 1154797.3.2143_21.peg.
- H+ + Ornithine => CO2 + Putrescine in the cytosol. Ornithine Decarboxylase (EC 4.1.1.17), no gene assigned.
- S-Adenosylmethioninamine + Putrescine => 5-Methylthioadenosine + H+ + Spermidine in the cytosol. Spermidine Synthase (EC 2.5.1.16), no gene assigned.